A KEGG organism pathway
Organism: Shigella flexneri 8401 (serotype 5b) (Prokaryotes > Bacteria > Enterobacteria > Shigella)
The steps and any description are KEGG's general ones. This genome's genes are matched to them by orthology.

## Reactions
* 1-Hydroxymethylnaphthalene => 1-Naphthaldehyde. 1-Hydroxymethylnaphthalene + NAD+ <=> 1-Naphthaldehyde + NADH + H+ (R06917, EC 1.1.1.1). Catalysed by acetaldehyde dehydrogenase / alcohol dehydrogenase: adhE (SFV_1253); alcohol dehydrogenase: yiaY (SFV_3944).
* (2-Naphthyl)methanol => 2-Naphthaldehyde. (2-Naphthyl)methanol + NAD+ <=> 2-Naphthaldehyde + NADH + H+ (R06927, EC 1.1.1.1). Catalysed by acetaldehyde dehydrogenase / alcohol dehydrogenase: adhE; alcohol dehydrogenase: yiaY.

This pathway is Naphthalene degradation - Shigella flexneri 8401 (serotype 5b).
KEGG pathway sfv00626
Class: Metabolism > Xenobiotics biodegradation and metabolism
